One subsystem of SGB_021 (petemeng/metagenomics-best-practices), a genome-scale metabolic model of an organism or community that the file does not name: 3 reactions and 1 gene.

1. S-(hydroxymethyl)glutathione dehydrogenase, EC 1.1.1.284
   NAD + S-(Hydroxymethyl)glutathione → H+ + NADH + S-Formylglutathione  (cytosol)
   Genes: SGB_021__k141_46679_16

2. NAD-linked formaldehyde dehydrogenase, EC 1.1.1.284
   NAD + GSH + Formaldehyde ⇌ H+ + NADH + S-Formylglutathione  (cytosol)
   Genes: SGB_021__k141_46679_16

3. S-(hydroxymethyl)glutathione:NADP+ oxidoreductase, EC 1.1.1.284
   NADP + S-(Hydroxymethyl)glutathione → H+ + NADPH + S-Formylglutathione  (cytosol)
   Genes: SGB_021__k141_46679_16

Subsystem: formaldehyde oxidation II (glutathione-dependent)